One subsystem of Path2Models BMID000000142638, a genome-scale metabolic model of Mycobacterium tuberculosis (strain CCDC5079): 8 reactions and 5 genes.
The model assigns no subsystems; reactions are grouped by the KEGG pathway of their KEGG reaction, so a group may be only a fragment of its pathway. Arrows are two-way because the pipeline did not curate directions.

1. Pyridoxamine:oxygen oxidoreductase (deaminating), EC 1.4.3.5
   H2O + dioxygen + pyridoxaminium(1+) <-> NH4(+) + hydrogen peroxide + pyridoxal  (intracellular)
   Genes: CCDC5079_2405

2. Pyridoxamine-5'-phosphate:oxygen oxidoreductase (deaminating), EC 1.4.3.5
   H2O + pyridoxamine 5'-phosphate(1-) + dioxygen <-> NH4(+) + pyridoxal 5'-phosphate + hydrogen peroxide  (intracellular)
   Genes: CCDC5079_2405

3. Pyridoxal 5-phosphate synthase, EC 4.3.3.6
   H(+) + pyridoxal 5'-phosphate + 3 H2O + L-glutamate + phosphate <-> D-ribulose 5-phosphate(2-) + L-glutamine zwitterion + D-glyceraldehyde 3-phosphate  (intracellular)
   Genes: CCDC5079_2402 or CCDC5079_2404

4. Pyridoxine 5-phosphate:oxygen oxidoreductase, EC 1.4.3.5
   dioxygen + pyridoxine 5'-phosphate(2-) <-> pyridoxal 5'-phosphate + hydrogen peroxide  (intracellular)
   Genes: CCDC5079_2405

5. Pyridoxine:oxygen oxidoreductase (deaminating), EC 1.1.3.12, 1.4.3.5
   dioxygen + pyridoxine <-> hydrogen peroxide + pyridoxal  (intracellular)
   Genes: CCDC5079_2405

6. Pyridoxine:NADP+ 4-oxidoreductase, EC 1.1.1.65
   H(+) + pyridoxal + NADPH <-> pyridoxine + NADP(+)  (intracellular)
   Genes: CCDC5079_2405

7. O-Phospho-4-hydroxy-L-threonine phospho-lyase (adding water), EC 4.2.3.1
   H2O + 4-(phosphonooxy)-L-threonine <-> 4-hydroxy-L-threonine + phosphate  (intracellular)
   Genes: CCDC5079_1198

8. O-Phospho-4-hydroxy-L-threonine:2-oxoglutarate aminotransferase, EC 2.6.1.52
   2-oxoglutarate + 4-(phosphonooxy)-L-threonine <-> (R)-3-hydroxy-2-oxo-4-(phosphonatoooxy)butanoate + L-glutamate  (intracellular)
   Genes: CCDC5079_0815

Subsystem: Vitamin B6 metabolism